Alcanivorax-pacificus (paromita98/RECONSTRUCTION-OF-GENOME-SCALE-METABOLIC-MODEL): palmitoleate biosynthesis II (plants and bacteria)
Organism: Isoalcanivorax pacificus
6 reactions and 2 genes.

1. Dodecanoyl-[acyl-carrier-protein] hydrolase, EC 3.1.2.21
   H2O + Dodecanoyl-ACP -> H+ + ACP + ddca  (cytosol)
   Genes: NZ_CP004387_1_391663_389438 or NZ_CP004387_1_515830_513470
   KEGG R04014; MetaNetX MNXR108591

2. fatty-acyl-ACP hydrolase, EC 3.1.2.14
   H2O + Decanoyl-ACP -> H+ + ACP + Decanoate  (cytosol)
   KEGG R08158; MetaNetX MNXR111735

3. fatty-acyl-ACP hydrolase, EC 3.1.2.14
   H2O + Myristoyl-ACP -> H+ + ACP + Myristic acid  (cytosol)
   KEGG R08159; MetaNetX MNXR111736

4. fatty-acyl-ACP hydrolase, EC 3.1.2.14
   H2O + Octanoyl-ACP -> H+ + ACP + octanoate  (cytosol)
   KEGG R08157; MetaNetX MNXR111734

5. fatty-acyl-ACP hydrolase, EC 3.1.2.14
   H2O + Octadecanoyl-ACP -> H+ + ACP + ocdca  (cytosol)

6. RXN-9548, EC 3.1.2.14
   H2O + Stearoyl-[acyl-carrier protein] -> H+ + ACP + ocdca  (cytosol)